Folate biosynthesis - Methanococcus maripaludis S2
KEGG pathway mmp00790
Organism: Methanococcus maripaludis S2 (Prokaryotes > Archaea > Methanobacteriota > Methanococcus)
Projected from a reference pathway through KEGG orthologs, so not all of it need apply to this organism.
Class: Metabolism > Metabolism of cofactors and vitamins

Molybdenum cofactor biosynthesis, GTP => molybdenum cofactor (module M00880, complete in this genome)
Step 1: GTP => (8S)-3',8-Cyclo-7,8-dihydroguanosine 5'-triphosphate. GTP + S-Adenosyl-L-methionine + Reduced acceptor <=> (8S)-3',8-Cyclo-7,8-dihydroguanosine 5'-triphosphate + 5'-Deoxyadenosine + L-Methionine + Acceptor (R09394, EC 4.1.99.22). Catalysed by GTP 3',8-cyclase: moaA (MMP0571).
Step 2: (8S)-3',8-Cyclo-7,8-dihydroguanosine 5'-triphosphate => Precursor Z. (8S)-3',8-Cyclo-7,8-dihydroguanosine 5'-triphosphate + H2O <=> Precursor Z + Diphosphate (R11372, EC 4.6.1.17). Catalysed by cyclic pyranopterin monophosphate synthase: MMP1066.
Step 3: Precursor Z => Molybdopterin. Precursor Z + 2 Thiocarboxy-[sulfur-carrier protein] <=> Molybdopterin + 2 Sulfur-carrier protein (R09395, EC 2.8.1.12). Catalysed by molybdopterin synthase catalytic subunit: moaE (MMP1235).
Step 4: Molybdopterin => Adenylated molybdopterin. ATP + Molybdopterin <=> Diphosphate + Adenylated molybdopterin (R09726, EC 2.7.7.75). Catalysed by molybdopterin adenylyltransferase: moaB (MMP1485).
Step 5: Adenylated molybdopterin => Molybdoenzyme molybdenum cofactor. Adenylated molybdopterin + Molybdate <=> Molybdoenzyme molybdenum cofactor + AMP + H2O (R09735, EC 2.10.1.1). Catalysed by molybdopterin molybdotransferase: moeA (MMP0201), MoeA (MMP0513), MMP0545, MMP1619.

Further reactions
- 7,8-Dihydroneopterin => 6-(Hydroxymethyl)-7,8-dihydropterin. 7,8-Dihydroneopterin <=> Glycolaldehyde + 6-(Hydroxymethyl)-7,8-dihydropterin (R03504, EC 4.1.2.25). Catalysed by dihydroneopterin aldolase: MMP0243.
- 6-(Hydroxymethyl)-7,8-dihydropterin => 6-Hydroxymethyl-7,8-dihydropterin diphosphate. ATP + 6-(Hydroxymethyl)-7,8-dihydropterin <=> AMP + 6-Hydroxymethyl-7,8-dihydropterin diphosphate (R03503, EC 2.7.6.3). Catalysed by 2-amino-4-hydroxy-6-hydroxymethyldihydropteridine diphosphokinase: MMP0579.
- 7,8-Dihydroneopterin 3'-triphosphate => 6-Carboxy-5,6,7,8-tetrahydropterin. 7,8-Dihydroneopterin 3'-triphosphate + H2O <=> 6-Carboxy-5,6,7,8-tetrahydropterin + Acetaldehyde + Triphosphate (R09959, EC 4.1.2.50). Catalysed by 6-pyruvoyltetrahydropterin/6-carboxytetrahydropterin synthase: MMP1250.
- 6-Carboxy-5,6,7,8-tetrahydropterin => 7-Carboxy-7-carbaguanine. 6-Carboxy-5,6,7,8-tetrahydropterin <=> 7-Carboxy-7-carbaguanine + Ammonia (R10002, EC 4.3.99.3). Catalysed by 7-carboxy-7-deazaguanine synthase: MMP0077.
- 7-Carboxy-7-carbaguanine => 7-Cyano-7-carbaguanine. 2 ATP + Ammonia + 7-Carboxy-7-carbaguanine <=> 2 AMP + 2 Diphosphate + 7-Cyano-7-carbaguanine (R09978, EC 6.3.4.20). Catalysed by 7-cyano-7-deazaguanine synthase: MMP0226.
- 7,8-Dihydroneopterin 3'-triphosphate => 6-Pyruvoyltetrahydropterin. 7,8-Dihydroneopterin 3'-triphosphate <=> 6-Pyruvoyltetrahydropterin + Triphosphate (R04286, EC 4.2.3.12). Catalysed by 6-pyruvoyltetrahydropterin/6-carboxytetrahydropterin synthase: MMP1250.
- GTP => 7,8-Dihydroneopterin 2',3'-cyclic phosphate. GTP + H2O <=> 7,8-Dihydroneopterin 2',3'-cyclic phosphate + Formate + Diphosphate (R10348, EC 3.5.4.39). Catalysed by GTP cyclohydrolase IV: MMP0034.
- 7,8-Dihydroneopterin 2',3'-cyclic phosphate => Dihydroneopterin phosphate. 7,8-Dihydroneopterin 2',3'-cyclic phosphate + H2O <=> Dihydroneopterin phosphate (R10344, EC 3.1.4.56). Catalysed by 7,8-dihydroneopterin 2',3'-cyclic phosphate phosphodiesterase: MMP0230.
- 7,8-Dihydroneopterin 2',3'-cyclic phosphate => 7,8-Dihydroneopterin 2'-phosphate. 7,8-Dihydroneopterin 2',3'-cyclic phosphate + H2O <=> 7,8-Dihydroneopterin 2'-phosphate (R10345, EC 3.1.4.56). Catalysed by 7,8-dihydroneopterin 2',3'-cyclic phosphate phosphodiesterase: MMP0230.
- 4-(beta-D-Ribofuranosyl)aniline 5'-phosphate + 6-Hydroxymethyl-7,8-dihydropterin diphosphate => N-[(7,8-Dihydropterin-6-yl)methyl]-4-(beta-D-ribofuranosyl)aniline 5'-phosphate. 6-Hydroxymethyl-7,8-dihydropterin diphosphate + 4-(beta-D-Ribofuranosyl)aniline 5'-phosphate <=> N-[(7,8-Dihydropterin-6-yl)methyl]-4-(beta-D-ribofuranosyl)aniline 5'-phosphate + Diphosphate (R10339, EC 2.5.1.105). Catalysed by 7,8-dihydropterin-6-yl-methyl-4-(beta-D-ribofuranosyl)aminobenzene 5'-phosphate synthase: MMP0581.
- Molybdoenzyme molybdenum cofactor => Guanylyl molybdenum cofactor. Molybdoenzyme molybdenum cofactor + GTP <=> Guanylyl molybdenum cofactor + Diphosphate (R11581, EC 2.7.7.77). Catalysed by molybdenum cofactor guanylyltransferase: mobA (MMP0573).
- 5,6,7,8-Tetrahydromethanopterin => Tetrahydrosarcinapterin. ATP + 5,6,7,8-Tetrahydromethanopterin + L-Glutamate <=> ADP + Orthophosphate + Tetrahydrosarcinapterin (R09594, EC 6.3.2.33). Catalysed by tetrahydromethanopterin:alpha-L-glutamate ligase: MMP0702.
- 5-Phospho-alpha-D-ribose 1-diphosphate + 4-Hydroxybenzoate => 4-(beta-D-Ribofuranosyl)phenol 5'-phosphate. 5-Phospho-alpha-D-ribose 1-diphosphate + 4-Hydroxybenzoate <=> 4-(beta-D-Ribofuranosyl)phenol 5'-phosphate + CO2 + Diphosphate (R11102, EC 2.4.2.54). Catalysed by beta-ribofuranosylaminobenzene 5'-phosphate synthase: mptG (MMP0279).

Modules complete in this genome
- Molybdenum cofactor biosynthesis, GTP => molybdenum cofactor (M00880)
